KBase model GCF_000016165.1: Sulfur metabolism
Organism: Desulforamulus reducens MI-1
3 reactions and 2 genes.
The model file names no subsystems; reactions are grouped by the subsystem or pathway that their identifiers have in BiGG, VMH, KEGG or MetaCyc, so a group may be only a fragment of its pathway.

1. AMP,sulfite:acceptor oxidoreductase (adenosine-5'-phosphosulfate-forming) (rxn11934_c0), EC 1.8.99.2
   APS + FADH2 -> FAD + AMP + 2 H+ + Sulfite  (cytosol)
   Genes: DRED_RS03440 and DRED_RS03435
   KEGG R08553

2. hydrogen-sulfide:NADP+ oxidoreductase (rxn00623_c0), EC 1.8.1.2, 1.8.2.2
   3 NADPH + 3 H+ + Sulfite -> 3 H2O + 3 NADP + H2S  (cytosol)
   KEGG R00858

3. L-homocysteine hydrogen-sulfide-lyase (deaminating; 2-oxobutanoate-forming) (rxn00949_c0), EC 4.4.1.2
   NH3 + H+ + 2-Oxobutyrate + H2S -> H2O + Homocysteine  (cytosol)
   KEGG R01283

Genes: DRED_RS03440, DRED_RS03435